One subsystem of AGORA2 Gracilibacter sp BRH c7a, a genome-scale metabolic model of Gracilibacter sp BRH c7a, version 2.01: 3 reactions and 7 genes.
Reactions are grouped by the subsystem they have in other AGORA2 strains.

1. UTP-Glucose-1-Phosphate Uridylyltransferase, EC 2.7.7.9
   D-Glucose 1-phosphate + proton + UTP <=> Diphosphate + UDPglucose  (cytoplasm)
   Genes: Gracilibacter_sp_BRH_c7a.RAST.CDS.1478 or Gracilibacter_sp_BRH_c7a.RAST.CDS.3433

2. UDPglucose 4-Epimerase, EC 5.1.3.2
   UDPglucose <=> UDP-D-galactose(2-)  (cytoplasm)
   Genes: Gracilibacter_sp_BRH_c7a.RAST.CDS.1446 or Gracilibacter_sp_BRH_c7a.RAST.CDS.320 or Gracilibacter_sp_BRH_c7a.RAST.CDS.4086 or Gracilibacter_sp_BRH_c7a.RAST.CDS.3205

3. Galactitol-1-phosphate dehydrogenase, EC 1.1.1.251
   Galactitol 1-phosphate + Nicotinamide adenine dinucleotide <=> proton + Nicotinamide adenine dinucleotide - reduced + D-Tagatose 6-phosphate  (cytoplasm)
   Genes: Gracilibacter_sp_BRH_c7a.RAST.CDS.1420

Genes: Gracilibacter_sp_BRH_c7a.RAST.CDS.1478, Gracilibacter_sp_BRH_c7a.RAST.CDS.3433, Gracilibacter_sp_BRH_c7a.RAST.CDS.1420, Gracilibacter_sp_BRH_c7a.RAST.CDS.1446, Gracilibacter_sp_BRH_c7a.RAST.CDS.320, Gracilibacter_sp_BRH_c7a.RAST.CDS.4086, Gracilibacter_sp_BRH_c7a.RAST.CDS.3205

Subsystem: Galactose metabolism